KBase model GCF_001887285.1: Ubiquinone and other terpenoid-quinone biosynthesis
Organism: Microbacterium paludicola
16 reactions and 12 genes.
The model file names no subsystems; reactions are grouped by the subsystem or pathway that their identifiers have in BiGG, VMH, KEGG or MetaCyc, so a group may be only a fragment of its pathway.

1. L-Tyrosine:2-oxoglutarate aminotransferase (rxn00527_c0), EC 2.6.1.1, 2.6.1.5, 2.6.1.57
   2-Oxoglutarate + L-Tyrosine <=> L-Glutamate + p-hydroxyphenylpyruvate  (cytosol)
   Genes: (BO218_RS06890 and BO218_RS04275 and BO218_RS15255 and BO218_RS03295) or (BO218_RS05890 and BO218_RS11885)

2. Chorismate hydroxymutase (rxn01258_c0), EC 5.4.4.2, 5.4.99.6
   Chorismate <=> Isochorismate  (cytosol)
   Genes: BO218_RS07120 or BO218_RS07120

3. 2-succinyl-5-enolpyruvyl-6-hydroxy-3-cyclohexene-1-carboxylate synthase (rxn11702_c0), EC 2.2.1.9
   2-Oxoglutarate + H+ + Isochorismate => CO2 + 2-Succinyl-5-enolpyruvyl-6-hydroxy-3-cyclohexene-1-carboxylate  (cytosol)
   Genes: BO218_RS07125

4. 2-succinyl-6-hydroxy-2,4-cyclohexadiene-1-carboxylate synthase (rxn11703_c0), EC 4.2.99.20
   2-Succinyl-5-enolpyruvyl-6-hydroxy-3-cyclohexene-1-carboxylate => Pyruvate + SHCHC  (cytosol)

5. (1R,6R)-6-hydroxy-2-succinylcyclohexa-2,4-diene-1-carboxylate hydrolyase (2-succinylbenzoate-forming) (rxn02832_c0), EC 4.2.1.113
   SHCHC => H2O + Succinylbenzoate  (cytosol)
   Genes: BO218_RS07155

6. O-Succinylbenzoate:CoA ligase (AMP-forming) (rxn02831_c0), EC 6.2.1.26
   ATP + CoA + Succinylbenzoate => PPi + AMP + H+ + Succinylbenzoyl-CoA  (cytosol)
   Genes: BO218_RS07145

7. O-Succinylbenzoyl-CoA 1,4-dihydroxy-2-naphthoate-lyase (rxn02898_c0), EC 4.1.3.36
   Succinylbenzoyl-CoA => CoA + 1-4-Dihydroxy-2-naphthoate  (cytosol)
   Genes: BO218_RS07150

8. 4-(2-carboxyphenyl)-4-oxobutanoyl-CoA dehydratase (cyclizing) (rxn05024_c0), EC 4.1.3.36
   H+ + Succinylbenzoyl-CoA => H2O + 1,4-Dihydroxy-2-naphthoyl-CoA  (cytosol)
   Genes: BO218_RS07150

9. chorismate pyruvate-lyase (4-hydroxybenzoate-forming) (rxn00966_c0), EC 4.1.3.40
   Chorismate => Pyruvate + 4-Hydroxybenzoate  (cytosol)

10. all-trans-octaprenyl-diphosphate:4-hydroxybenzoate 3-octaprenyltransferase (rxn03893_c0), EC 2.5.1.-, 2.5.1.39
   4-Hydroxybenzoate + Farnesylfarnesylgeraniol => PPi + H+ + 3-Octaprenyl-4-hydroxybenzoate  (cytosol)

11. 3-octaprenyl-4-hydroxybenzoate carboxy-lyase (rxn03393_c0), EC 4.1.1.-
   H+ + 3-Octaprenyl-4-hydroxybenzoate => CO2 + 2-Octaprenylphenol  (cytosol)

12. rxn03394 (rxn03394_c0), EC 1.14.13.-
   NADPH + O2 + H+ + 2-Octaprenylphenol => H2O + NADP + 2-Octaprenyl-6-hydroxyphenol  (cytosol)
   Genes: BO218_RS01160

13. S-adenosyl-L-methionine:3-(all-trans-octaprenyl)benzene-1,2-diol 2-O-methyltransferase (rxn03395_c0), EC 2.1.1.222
   S-Adenosyl-L-methionine + 2-Octaprenyl-6-hydroxyphenol => S-Adenosyl-homocysteine + H+ + 2-Octaprenyl-6-methoxyphenol  (cytosol)

14. rxn03397_c0, EC 2.1.1.201
   S-Adenosyl-L-methionine + 2-Octaprenyl-6-methoxy-1,4-benzoquinone => S-Adenosyl-homocysteine + H+ + 2-Octaprenyl-3-methyl-6-methoxy-1,4-benzoquinone  (cytosol)

15. 2-Octaprenyl-3-methyl-6-methoxy-1,4-benzoquinone ,NADPH2:oxygen oxidoreductase (rxn04139_c0), EC 1.14.13.-
   NADPH + O2 + H+ + 2-Octaprenyl-3-methyl-6-methoxy-1,4-benzoquinone => H2O + NADP + 2-Octaprenyl-3-methyl-5-hydroxy-6-methoxy-1,4-benzoquinone  (cytosol)

16. 3-demethylubiquinone-9 3-o-methyltransferase (rxn11946_c0), EC 2.1.1.64
   S-Adenosyl-L-methionine + 2-Octaprenyl-3-methyl-5-hydroxy-6-methoxy-1,4-benzoquinone => S-Adenosyl-homocysteine + H+ + Ubiquinone-8  (cytosol)

Genes: BO218_RS07150, BO218_RS06890, BO218_RS04275, BO218_RS15255, BO218_RS03295, BO218_RS05890, BO218_RS11885, BO218_RS07125, BO218_RS01160, BO218_RS07145, BO218_RS07120, BO218_RS07155